One subsystem of 121114_Recon2betaRecon (opencobra/cobratoolbox), a genome-scale metabolic model of Homo sapiens: 81 reactions and 32 genes.

- O2 + beta-carotene → 2 All-trans-Retinal in the cytosol. beta-Carotene dioxygenase (EC 1.14.99.36), encoded by BCO1. PMID 10799297, 11401432, 1503811.
- H2O + NAD+ + All-trans-Retinal ⇌ 2 H+ + NADH + all-trans-retinoate in the cytosol. retinal dehydrogenase (EC 1.2.1.36), no gene assigned. PMID 1503811.
- O2 + 2 all-trans-retinoate → 2 4-oxo-retinoic acid in the cytosol. 4-oxo-retinoic acid formation (oxidation), no gene assigned. PMID 1503811.
- 4-oxo-retinoic acid ⇌ 13-cis-oxo-retinoic acid in the cytosol. 13-cis-4-oxo-retinoic acid isomerase, no gene assigned. PMID 1503811.
- H2O + NADP+ + All-trans-Retinal ⇌ 2 H+ + NADPH + all-trans-retinoate in the cytosol. retinal dehydrogenase (NADPH), no gene assigned. PMID 1503811.
- O2 + H+ + NADPH + all-trans-retinoate → H2O + NADP+ + 4 hydroxy retinoic acid in the cytosol. retinoic acid hydroxylation (P450) (EC 1.14.14.1), no gene assigned. PMID 1503811.
- all-trans-retinoate ⇌ 13-cis-retinoate in the cytosol. 13-cis-retinoic acid isomerase, encoded by (GSTM1) or (GSTM1). PMID 1503811, 9677409, 9806904.
- O2 + 2 13-cis-retinoate → 2 13-cis-oxo-retinoic acid in the cytosol. 13-cis-4-oxo-retinoic acid formation (oxidation), no gene assigned. PMID 1503811.
- H2O + NAD+ + 13-cis-retinal ⇌ 2 H+ + NADH + 13-cis-retinoate in the cytosol. retinal dehydrogenase, no gene assigned. PMID 11606944.
- H2O + NADP+ + 13-cis-retinal ⇌ 2 H+ + NADPH + 13-cis-retinoate in the cytosol. retinal dehydrogenase (NADPH), no gene assigned. PMID 11606944.
- 2 O2 + 2 H+ + 2 NADPH + 13-cis-retinoate → 3 H2O + 2 NADP+ + 4-oxo-13-cis-retinoate in the cytosol. RE1942, no gene assigned. PMID 10823918, 12091498.
- UDP-D-glucuronate + 13-cis-retinoate → UDP + 13-cis-retinoyl glucuronide in the cytosol. RE2147 (EC 2.4.1.17), encoded by UGT1A1. PMID 10702251.
- O2 + H+ + NADPH + 13-cis-retinoate → H2O + NADP+ + 5,6-epoxy-13-cis-retinoate in the cytosol. RE2248, no gene assigned. PMID 11221542.
- O2 + H+ + NADPH + 13-cis-retinoate → H2O + NADP+ + 5,8-epoxy-13-cis-retinoate in the cytosol. RE2249, no gene assigned. PMID 11221542.
- ATP(4-) + CoA + all-trans-retinoate → AMP + Diphosphate + retinoyl CoA in the cytosol. Retinoyl CoA formation, no gene assigned. PMID 1503811.
- O2 + H+ + NADPH + all-trans-retinoate → H2O + NADP+ + 18-hydroxy-all-trans-retinoate in the cytosol. RE1943, no gene assigned. PMID 10823918, 12091498.
- all-trans-retinoate ⇌ 9-cis-retinoate in the cytosol. RE2658, no gene assigned. PMID 9647871.
- 9-cis-retinoate ⇌ 9,13-cis-retinoate in the cytosol. RE1907, no gene assigned. PMID 9380738.
- 2 O2 + 2 H+ + 2 NADPH + 9-cis-retinoate → 3 H2O + 2 NADP+ + 4-oxo-9-cis-retinoate in the cytosol. RE1941, no gene assigned. PMID 10823918, 12091498.
- UDP-D-glucuronate + 4-oxo-9-cis-retinoate → UDP + 4-oxo-9-cis-retinoyl-beta-glucuronide in the cytosol. RE2151 (EC 2.4.1.17), encoded by UGT1A1. PMID 8295481.
- H+ + NADPH + 4-oxo-9-cis-retinoate ⇌ NADP+ + 9-cis-4-oxo-13,14-dihydro-retinoate in the cytosol. RE2252, no gene assigned. PMID 12117568.
- UDP-D-glucuronate + 9-cis-retinoate → UDP + 9-cis-retinoyl-beta-D-glucuronide in the cytosol. RE2150 (EC 2.4.1.17), encoded by UGT1A1. PMID 8295481.
- All-trans-Retinal ⇌ 11-cis-retinal in the cytosol. retinal isomerase (11-cis) (EC 5.2.1.3), no gene assigned. PMID 1503811.
- NAD+ + 11-cis-retinol ⇌ H+ + NADH + 11-cis-retinal in the cytosol. retinol dehydrogenase (11-cis,NADH) (EC 1.1.1.105), encoded by RDH5. PMID 12226107, 1503811, 7836368.
- NADP+ + 11-cis-retinol ⇌ H+ + NADPH + 11-cis-retinal in the cytosol. retinol dehydrogenase (11-cis,NADPH) (EC 1.1.1.105), encoded by (RDH13) or (RDH12) or (RDH11) or (RDH14) or (SDR16C5). PMID 12226107, 12372410, 1503811, 15258582, 15322982.
- O2 + H+ + NADPH + 11-cis-retinal → H2O + NADP+ + 4-OH-9-cis-retinal in the cytosol. RE1905, no gene assigned. PMID 9647871.
- All-trans-Retinal ⇌ all-trans-retinal in the cytosol. retinal isomerase (9-cis) (EC 5.2.1.3), no gene assigned. PMID 1503811.
- NAD+ + 9-cis-retinol ⇌ H+ + NADH + all-trans-retinal in the cytosol. retinol dehydrogenase (9-cis,NADH) (EC 1.1.1.105), encoded by RDH5. PMID 12226107, 1503811, 7836368, 9115228.
- NADP+ + 9-cis-retinol ⇌ H+ + NADPH + all-trans-retinal in the cytosol. retinol dehydrogenase (9-cis,NADPH) (EC 1.1.1.105), encoded by (SDR16C5) or (RDH13) or (RDH12) or (RDH11) or (RDH14) or (RDH8). PMID 12226107, 12372410, 12435598, 1503811, 15258582, 15322982.
- O2 + H+ + NADPH + all-trans-retinal → H2O + NADP+ + 4-OH-retinal in the cytosol. RE1906, no gene assigned. PMID 9647871.
- NAD+ + All-trans-Retinol ⇌ H+ + NADH + All-trans-Retinal in the cytosol. retinol dehydrogenase (all-trans) (EC 1.1.1.105), encoded by (RDH5) or (RDH16). PMID 10329026, 12226107, 12534290, 1503811.
- NADP+ + All-trans-Retinol ⇌ H+ + NADPH + All-trans-Retinal in the cytosol. retinol dehydrogenase (all-trans,NADPH) (EC 1.1.1.105), encoded by (RDH10) or (RDH13) or (RDH12) or (RDH11) or (SDR16C5) or (RDH14) or (RDH8). PMID 12226107, 12372410, 12407145, 1503811, 15258582, 15322982.
- H2O + fatty acid 9-cis-retinol → H+ + 9-cis-retinol + R total 2 position in the extracellular space. retinyl ester hydrolase (9-cis), extracellular, no gene assigned. PMID 1503811.
- H2O + fatty acid 11-cis-retinol → H+ + 11-cis-retinol + R total 2 position in the extracellular space. retinyl ester hydrolase (11-cis), extracellular, no gene assigned. PMID 1503811.
- H2O + fatty acid retinol → H+ + All-trans-Retinol + R total 2 position in the extracellular space. retinyl ester hydrolase, extracellular, no gene assigned. PMID 1503811.
- O2 + H+ + NADPH + All-trans-Retinal → H2O + NADP+ + 4-OH-retinal in the endoplasmic reticulum. RE1906, encoded by CYP1A2. PMID 9647871.
- O2 + H+ + NADPH + All-trans-Retinol → H2O + NADP+ + 4-hydroxyvitamin A1 in the endoplasmic reticulum. RE1938, encoded by CYP26B1. PMID 9581846.
- N-retinylidene-N-retinylethanolamine ⇌ iso-A2E(13-cis) in the cytosol. RE2138, no gene assigned. PMID 10852960, 11756445.
- N-retinylidene-N-retinylethanolamine ⇌ iso-A2E(11-cis) in the cytosol. RE2139, no gene assigned. PMID 10852960, 11756445.
- N-retinylidene-N-retinylethanolamine ⇌ iso-A2E(9-cis) in the cytosol. RE2140, no gene assigned. PMID 10852960, 11756445.
- N-retinylidene-N-retinylethanolamine ⇌ iso-A2E(9,13-di-cis) in the cytosol. RE2141, no gene assigned. PMID 10852960, 11756445.
- UDP-D-glucuronate + rac-5,6-epoxy-retinoate → UDP + rac-5,6-epoxy-retinoyl-beta-D-glucuronide in the cytosol. RE2146 (EC 2.4.1.17), encoded by UGT1A1. PMID 10702251.
- UDP-D-glucuronate + rac-5,6-epoxy-retinoate → UDP + rac-5,6-epoxy-retinoyl-beta-D-glucuronide in the endoplasmic reticulum. RE2146 (EC 2.4.1.17), encoded by (UGT1A9) or (UGT2B11) or (UGT2B17) or (UGT2B4) or (UGT2B7) or (UGT1A6) or (UGT1A4) or (UGT1A3) or (UGT1A5) or (UGT2B10) or (UGT2B15) or (UGT2B28) or (UGT1A7) or (UGT1A10) or (UGT1A1). PMID 10702251.
- UDP-D-glucuronate + 4-hydroxy-all-trans-retinyl acetate → H+ + UDP + rac-4-hydroxy-4-O-(beta-D-glucuronide)-all-trans-retinyl acetate in the cytosol. RE2149 (EC 2.4.1.17), encoded by UGT1A1. PMID 10702251.
- UDP-D-glucuronate + 4-hydroxy-all-trans-retinyl acetate → H+ + UDP + rac-4-hydroxy-4-O-(beta-D-glucuronide)-all-trans-retinyl acetate in the endoplasmic reticulum. RE2149 (EC 2.4.1.17), encoded by (UGT1A9) or (UGT2B11) or (UGT2B17) or (UGT2B4) or (UGT2B7) or (UGT1A6) or (UGT1A4) or (UGT1A3) or (UGT1A5) or (UGT2B10) or (UGT2B15) or (UGT2B28) or (UGT1A7) or (UGT1A10) or (UGT1A1). PMID 10702251.
- H2O + 2 NAD+ + vitamin A2 ⇌ 3 H+ + 2 NADH + all-trans-3,4-didehydroretinoate in the cytosol. RE2152, no gene assigned. PMID 9647871.
- N-retinylidene-N-retinylethanolamine ⇌ iso-A2E(9'-cis) in the cytosol. RE2202, no gene assigned. PMID 10852960, 11756445.
- N-retinylidene-N-retinylethanolamine ⇌ iso-A2E(11'-cis) in the cytosol. RE2203, no gene assigned. PMID 10852960, 11756445.
- 13,14-epoxy-retinol ⇌ 14-hydroxy-4,14-retro-retinol in the cytosol. RE2250, no gene assigned. PMID 9647871.
- H2O + 13,14-epoxy-retinol ⇌ 13,14-dihydroxy-retinol in the cytosol. RE2452, no gene assigned. PMID 7642543.
- All-trans-Retinal ⇌ all-trans-retinal in the endoplasmic reticulum. RE2651, no gene assigned. PMID 9647871.
- H2O + NAD(1-) + all-trans-retinal ⇌ 2 H+ + NADH(2-) + 9-cis-retinoate in the endoplasmic reticulum. RE1901 (EC 1.2.1.36), no gene assigned. PMID 10559215, 11007799, 11279029.
- 2 O2 + 2 H+ + 2 NADPH + 9-cis-retinoate → 3 H2O + 2 NADP+ + 4-oxo-9-cis-retinoate in the endoplasmic reticulum. RE1941, encoded by CYP26B1. PMID 10823918, 12091498.
- UDP-D-glucuronate + 4-oxo-9-cis-retinoate → UDP + 4-oxo-9-cis-retinoyl-beta-glucuronide in the endoplasmic reticulum. RE2151 (EC 2.4.1.17), encoded by (UGT1A9) or (UGT2B11) or (UGT2B17) or (UGT2B4) or (UGT2B7) or (UGT1A6) or (UGT1A4) or (UGT1A3) or (UGT1A5) or (UGT2B10) or (UGT2B15) or (UGT2B28) or (UGT1A7) or (UGT1A10) or (UGT1A1). PMID 8295481.
- UDP-D-glucuronate + 9-cis-retinoate → UDP + 9-cis-retinoyl-beta-D-glucuronide in the endoplasmic reticulum. RE2150 (EC 2.4.1.17), encoded by (UGT1A9) or (UGT2B11) or (UGT2B17) or (UGT2B4) or (UGT2B7) or (UGT1A6) or (UGT1A4) or (UGT1A3) or (UGT1A5) or (UGT2B10) or (UGT2B15) or (UGT2B28) or (UGT1A7) or (UGT1A10) or (UGT1A1). PMID 8295481.
- all-trans-retinoate ⇌ 9-cis-retinoate in the endoplasmic reticulum. RE2658, no gene assigned. PMID 9647871.
- H2O + NAD(1-) + 13-cis-retinal ⇌ 2 H+ + NADH(2-) + 13-cis-retinoate in the endoplasmic reticulum. RE1903 (EC 1.2.1.36), no gene assigned. PMID 10559215, 11007799.
- 13-cis-retinoate + UDP-D-glucuronate → UDP + 13-cis-retinoyl glucuronide in the endoplasmic reticulum. UDP-glucuronosyltransferase 1-10 precursor, microsomal (13-cis) (EC 2.4.1.17), encoded by (UGT1A8) or (UGT1A10). PMID 14704335, 1503811.
- 2 O2 + 2 H+ + 2 NADPH + 13-cis-retinoate → 3 H2O + 2 NADP+ + 4-oxo-13-cis-retinoate in the endoplasmic reticulum. RE1942, encoded by CYP26B1. PMID 10823918, 12091498.
- 13-cis-retinoate + UDP-D-glucuronate → UDP + 13-cis-retinoyl-beta-D-glucuronide in the endoplasmic reticulum. RE2147 (EC 2.4.1.17), encoded by (UGT1A9) or (UGT2B11) or (UGT2B17) or (UGT2B4) or (UGT2B7) or (UGT1A6) or (UGT1A4) or (UGT1A3) or (UGT1A5) or (UGT2B10) or (UGT2B15) or (UGT2B28) or (UGT1A7) or (UGT1A10) or (UGT1A1). PMID 10702251.
- all-trans-retinoate ⇌ 13-cis-retinoate in the endoplasmic reticulum. RE2659, no gene assigned. PMID 9647871.
- H2O + NAD(1-) + 13-cis-retinal ⇌ 2 H+ + NADH(2-) + all-trans-retinoate in the endoplasmic reticulum. RE3050 (EC 1.2.1.36), no gene assigned. PMID 10559215.
- all-trans-retinoate + UDP-D-glucuronate → UDP + retinoyl glucuronide in the endoplasmic reticulum. UDP-glucuronosyltransferase 1-10 precursor, microsomal (EC 2.4.1.17), encoded by (UGT1A10) or (UGT1A8). PMID 15117964, 9295054.
- O2 + H+ + NADPH + all-trans-retinoate → H2O + NADP+ + 18-hydroxy-all-trans-retinoate in the endoplasmic reticulum. RE1943, encoded by CYP26B1. PMID 10823918, 12091498.
- O2 + H+ + NADPH + all-trans-retinal → H2O + NADP+ + 4-OH-9-cis-retinal in the endoplasmic reticulum. RE1905, encoded by CYP1A2. PMID 9647871.
- All-trans-Retinal ⇌ 13-cis-retinal in the endoplasmic reticulum. RE2655, no gene assigned. PMID 9647871.
- O2 + H+ + NADPH + 13-cis-retinal → H2O + NADP+ + 4-OH-13-cis-retinal in the endoplasmic reticulum. RE1904, encoded by CYP26A1. PMID 9647871.
- Phosphatidylcholine + All-trans-Retinol → lysophosphatidylcholine + fatty acid retinol in the cytosol. Lecithin retinol acyltransferase, encoded by LRAT. PMID 14596594, 1503811, 15474300.
- H2O + fatty acid retinol → H+ + R total 2 position + All-trans-Retinol in the cytosol. retinyl ester hydrolase, encoded by PNPLA4. PMID 1503811, 15955102.
- R total 2 coenzyme A + All-trans-Retinol → CoA + fatty acid retinol in the cytosol. retinol acyltransferase (EC 2.3.1.76), no gene assigned. PMID 1503811.
- All-trans-Retinol ⇌ 11-cis-retinol in the cytosol. retinol isomerase (11-cis) (EC 5.2.1.7), no gene assigned. PMID 1503811.
- Phosphatidylcholine + 11-cis-retinol → lysophosphatidylcholine + fatty acid 11-cis-retinol in the cytosol. Lecithin retinol acyltransferase (11-cis), no gene assigned. PMID 1503811.
- H2O + fatty acid 11-cis-retinol → H+ + R total 2 position + 11-cis-retinol in the cytosol. retinyl ester hydrolase (11-cis), no gene assigned. PMID 1503811.
- All-trans-Retinol ⇌ 9-cis-retinol in the cytosol. retinol isomerase (9-cis) (EC 5.2.1.7), no gene assigned. PMID 1503811.
- Phosphatidylcholine + 9-cis-retinol → lysophosphatidylcholine + fatty acid 9-cis-retinol in the cytosol. Lecithin retinol acyltransferase (9-cis), no gene assigned. PMID 1503811.
- H2O + fatty acid 9-cis-retinol → H+ + R total 2 position + 9-cis-retinol in the cytosol. retinyl ester hydrolase (9-cis), no gene assigned. PMID 1503811.
- All-trans-Retinol ⇌ 13-cis-retinol in the cytosol. retinol isomerase (13-cis) (EC 5.2.1.7), no gene assigned. PMID 11606944.
- NAD+ + 13-cis-retinol ⇌ H+ + NADH + 13-cis-retinal in the cytosol. retinol dehydrogenase (13-cis,NADH) (EC 1.1.1.105), encoded by RDH5. PMID 9115228.
- O2 + H+ + NADPH + 13-cis-retinal → H2O + NADP+ + 4-OH-13-cis-retinal in the cytosol. RE1904, no gene assigned. PMID 9647871.
- O2 + H+ + NADPH + All-trans-Retinol → H2O + NADP+ + 4-hydroxyvitamin A1 in the cytosol. RE1938, no gene assigned. PMID 9581846.
- All-trans-Retinol ⇌ H2O + anhydroretinol in the cytosol. RE2251, no gene assigned. PMID 9581846.

Genes: BCO1, LRAT, GSTM1, RDH5, RDH16, RDH10, RDH13, RDH12, RDH11, SDR16C5, RDH14, RDH8, PNPLA4, UGT1A10, UGT1A8, CYP26A1, CYP1A2, CYP26B1, UGT1A1, UGT1A9, UGT2B11, UGT2B17, UGT2B4, UGT2B7, UGT1A6, UGT1A4, UGT1A3, UGT1A5, UGT2B10, UGT2B15, UGT2B28, UGT1A7

Subsystem: Vitamin A metabolism